ArabidopsisJuvenileLeafModel (emilpaulitz/PCM): Pentose phosphate pathway
Organism: Arabidopsis thaliana
11 reactions and 2 genes.

reaction | equation | compartment | EC | gene rule | PMID
rxn317_p: GKI-RXN | glycerate + ATP → 2-phosphoglycerate + ADP | plastid | 2.7.1.- | AT1G80380 | -
rxn1047_p: Ribokinase | D-ribose + ATP ⇌ D-ribose-5-phosphate + ADP | plastid | 2.7.1.15 | AT1G17160 | -
rxn237_c: Phosphopentomutase | deoxyribose-1-phosphate ⇌ deoxyribose-5-phosphate | cytoplasm | 5.4.2.7 | - | -
rxn245_c: Deoxyribose-phosphate aldolase | deoxyribose-5-phosphate ⇌ acetaldehyde + D-glyceraldehyde-3-phosphate | cytoplasm | 4.1.2.4 | - | -
rxn237_p: Phosphopentomutase | deoxyribose-1-phosphate ⇌ deoxyribose-5-phosphate | plastid | 5.4.2.7 | - | -
rxn245_p: Deoxyribose-phosphate aldolase | deoxyribose-5-phosphate ⇌ D-glyceraldehyde-3-phosphate + acetaldehyde | plastid | 4.1.2.4 | - | -
rxn237_v: Phosphopentomutase | deoxyribose-1-phosphate ⇌ deoxyribose-5-phosphate | vacuole | 5.4.2.7 | - | -
rxn245_v: Deoxyribose-phosphate aldolase | deoxyribose-5-phosphate ⇌ D-glyceraldehyde-3-phosphate + acetaldehyde | vacuole | 4.1.2.4 | - | -
rxn650_m: 2-amino-2-deoxy-D-gluconate ammonia-lyase; | 2-Amino-2-deoxy-D-gluconate ⇌ ammonia + 2-Dehydro-3-deoxy-D-gluconate | mitochondrion | 4.3.1.9 | - | -
rxn1006_m: - | 2-Dehydro-3-deoxy-D-gluconate ⇌ D-Glyceraldehyde + pyruvate | mitochondrion | 4.1.2.- | - | -
rxn506_c: Phosphogluconate dehydratase | 6-phospho-D-gluconate → H2O + 2-keto-3-deoxy-6-phospho-gluconate | cytoplasm | 4.2.1.12 | - | -